De Novo Triacylglycerol Biosynthesis TG(10:0/i-17:0/22:0) (SMP0032217, PW033116)

Organism: Homo sapiens
Category: Metabolite Pathway / Metabolic

Description
A triglyceride (TG, triacylglycerol, TAG, or triacylglyceride) is an ester derived from glycerol and three fatty acids. Triglycerides are the main constituents of body fat in humans and other animals, as well as vegetable fat. They are also present in the blood to enable the bidirectional transference of adipose fat and blood glucose from the liver, and are a major component of human skin oils. (Wikipedia) De novo biosynthesis of triglycerides is also known as the phosphatidic acid pathway, and it is mainly associated with the liver and adipose tissue. All membrane-localized enzymes are coloured dark green in the image. First, dihydroxyacetone phosphate (or glycerone phosphate) from glycolysis is used by the cytosolic enzyme glycerol-3-phosphate dehydrogenase [NAD(+)] to synthesize sn-glycerol 3-phosphate. Second, the mitochondrial outer membrane enzyme glycerol-3-phosphate acyltransferase esterifies an acyl-group to the sn-1 position of sn-glycerol 3-phosphate to form 1-acyl-sn-glycerol 3-phosphate (lysophosphatidic acid or LPA). The next three steps are localized to the endoplasmic reticulum membrane. The enzyme 1-acyl-sn-glycerol-3-phosphate acyltransferase converts LPA into phosphatidic acid (1,2-diacyl-sn-glycerol 3-phosphate) by esterifying an acyl-group to the sn-2 position of the glycerol backbone. Next, magnesium-dependent phosphatidate phosphatase catalyzes the conversion of phosphatidic acid into diacylglycerol. Last, the enzyme diacylglycerol O-acyltransferase synthesizes triacylglycerol from diacylglycerol and a fatty acyl-CoA.

Proteins
Glycerol-3-phosphate acyltransferase 1, mitochondrial (GPAM, Q9HCL2); Glycerol-3-phosphate dehydrogenase [NAD(+)], cytoplasmic (GPD1, P21695); 1-acyl-sn-glycerol-3-phosphate acyltransferase alpha (AGPAT1, Q99943); Diacylglycerol O-acyltransferase 1 (DGAT1, O75907); Phosphatidate phosphatase LPIN1 (LPIN1, Q14693)

Metabolites
Coenzyme A; DG(10:0/i-17:0/0:0); Decanoyl-CoA; Dihydroxyacetone phosphate; Docosanoyl-CoA; Glycerol 3-phosphate; Hydrogen Ion; Isoheptadecanoyl-CoA; LPA(10:0/0:0); NAD; NADH; PA(10:0/i-17:0); Phosphate; TG(10:0/i-17:0/22:0); Water

Steps
1. NADH + Dihydroxyacetone phosphate + Hydrogen Ion => NAD + Glycerol 3-phosphate; catalyst: Glycerol-3-phosphate dehydrogenase [NAD(+)], cytoplasmic (GPD1)
2. Decanoyl-CoA + Glycerol 3-phosphate => Coenzyme A + LPA(10:0/0:0); catalyst: Glycerol-3-phosphate acyltransferase 1, mitochondrial (GPAM)
3. Isoheptadecanoyl-CoA + LPA(10:0/0:0) => Coenzyme A + PA(10:0/i-17:0); catalyst: 1-acyl-sn-glycerol-3-phosphate acyltransferase alpha (AGPAT1)
4. PA(10:0/i-17:0) + Water => DG(10:0/i-17:0/0:0) + Phosphate; catalyst: Phosphatidate phosphatase LPIN1 (LPIN1)
5. DG(10:0/i-17:0/0:0) + Docosanoyl-CoA => Coenzyme A + TG(10:0/i-17:0/22:0); catalyst: Diacylglycerol O-acyltransferase 1 (DGAT1)

Linked pathways
Glycolysis via Dihydroxyacetone phosphate

References
PMID 18238778, PMID 21873652, PMID 16214399, PMID 8944226, PMID 24549054, PMID 7772607, PMID 14702039, PMID 17974005